One subsystem of AAA027L06_SEED_model (joshamilton/Hamilton_acI_2017), a genome-scale metabolic model of an organism or community that the file does not name: 14 reactions and 23 genes.
The model file names no subsystems; reactions are grouped by the subsystem or pathway that their identifiers have in BiGG, VMH, KEGG or MetaCyc, so a group may be only a fragment of its pathway.

reaction | equation | compartment | EC | gene rule | PMID
2-Phospho-D-glycerate hydro-lyase | 2-Phospho-D-glycerate ⇌ H2O + Phosphoenolpyruvate | cytosol_0 | 4.2.1.11 | AAA027L06_CDS_2336 or AAA027L06_CDS_2119 | -
ATP:pyruvate O2-phosphotransferase | ATP + Pyruvate ⇌ Phosphoenolpyruvate + ADP | cytosol_0 | 2.7.1.40 | AAA027L06_CDS_1928 | -
(S)-Lactate:NAD+ oxidoreductase | L-Lactate + NAD ⇌ H+ + Pyruvate + NADH | cytosol_0 | 1.1.1.27 | AAA027L06_CDS_1961 or AAA027L06_CDS_1682 | -
pyruvate:thiamin diphosphate acetaldehydetransferase | H+ + Pyruvate + TPP → 2-Hydroxyethyl-ThPP + CO2 | cytosol_0 | 2.2.1.6 | (AAA027L06_CDS_1592 and AAA027L06_CDS_1591) or (AAA027L06_CDS_1283 or AAA027L06_CDS_1508) or (AAA027L06_CDS_1453 and unknown gene) | -
2-(alpha-Hydroxyethyl)thiamine diphosphate:lipoamide | Lipoamide + 2-Hydroxyethyl-ThPP ⇌ S-Acetyldihydrolipoamide + TPP | cytosol_0 | 1.2.4.1 | (AAA027L06_CDS_1283 or AAA027L06_CDS_1508) or (AAA027L06_CDS_1453 and unknown gene) | -
D-Glyceraldehyde-3-phosphate:NAD+ oxidoreductase(phosphorylating) | Glyceraldehyde3-phosphate + Phosphate + NAD ⇌ NADH + 1,3-Bisphospho-D-glycerate | cytosol_0 | 1.2.1.13 | AAA027L06_CDS_1539 | -
ATP:3-phospho-D-glycerate 1-phosphotransferase | H+ + ATP + 3-Phosphoglycerate ⇌ ADP + 1,3-Bisphospho-D-glycerate | cytosol_0 | 2.7.2.3 | AAA027L06_CDS_1538 or AAA027L06_CDS_1536 | -
Ethanol:NAD+ oxidoreductase | Ethanol + NAD ⇌ H+ + NADH + Acetaldehyde | cytosol_0 | 1.1.1.1 | AAA027L06_CDS_1296 | -
Acetaldehyde:NAD+ oxidoreductase | H2O + NAD + Acetaldehyde → 2 H+ + NADH + Acetate | cytosol_0 | 1.2.1.3 | AAA027L06_CDS_1203 or AAA027L06_CDS_2113 or AAA027L06_CDS_1204 | -
Acetate:CoA ligase (AMP-forming) | H+ + ATP + Acetate + CoA ⇌ AMP + PPi + Acetyl-CoA | cytosol_0 | 6.2.1.1 | AAA027L06_CDS_1614 | -
2-Phospho-D-glycerate 2,3-phosphomutase | 2-Phospho-D-glycerate ⇌ 3-Phosphoglycerate | cytosol_0 | 5.4.2.4 | AAA027L06_CDS_2213 | -
alpha-D-Glucose 6-phosphate ketol-isomerase | D-glucose-6-phosphate ⇌ beta-D-Glucose 6-phosphate | cytosol_0 | 5.1.3.15 | AAA027L06_CDS_1532 | -
beta-D-Glucose 6-phosphate ketol-isomerase | beta-D-Glucose 6-phosphate ⇌ D-fructose-6-phosphate | cytosol_0 | 5.3.1.9 | AAA027L06_CDS_1532 | -
D-Glyceraldehyde-3-phosphate ketol-isomerase | Glyceraldehyde3-phosphate ⇌ Glycerone-phosphate | cytosol_0 | 5.3.1.1 | AAA027L06_CDS_1535 or AAA027L06_CDS_1537 or AAA027L06_CDS_1517 | -

Genes: AAA027L06_CDS_2336, AAA027L06_CDS_2119, AAA027L06_CDS_1203, AAA027L06_CDS_2113, AAA027L06_CDS_1204, AAA027L06_CDS_1532, AAA027L06_CDS_1961, AAA027L06_CDS_1682, AAA027L06_CDS_1592, AAA027L06_CDS_1591, AAA027L06_CDS_1283, AAA027L06_CDS_1508, AAA027L06_CDS_1453, AAA027L06_CDS_1539, AAA027L06_CDS_1614, AAA027L06_CDS_1296, AAA027L06_CDS_2213, AAA027L06_CDS_1928, AAA027L06_CDS_1538, AAA027L06_CDS_1536, AAA027L06_CDS_1535, AAA027L06_CDS_1537, AAA027L06_CDS_1517

Subsystem: Glycolysis / Gluconeogenesis